One subsystem of iECUMN_1333 (pascalaldo/bigg_models_data), a genome-scale metabolic model of an organism or community that the file does not name: 132 reactions and 49 genes.

1. 3-oxoacyl-[acyl-carrier-protein] reductase (n-C4:0), EC 1.1.1.100
   Nicotinamide adenine dinucleotide phosphate - reduced + Acetoacetyl-ACP + H+ <=> Nicotinamide adenine dinucleotide phosphate + (3R)-3-Hydroxyacyl-[acyl-carrier protein]  (cytosol)
   Genes: ECUMN_1268

2. 3-hydroxyacyl-[acyl-carrier-protein] dehydratase (n-C4:0), EC 4.2.1.58
   (3R)-3-Hydroxyacyl-[acyl-carrier protein] => But-2-enoyl-[acyl-carrier protein] + H2O  (cytosol)
   Genes: ECUMN_1143 or ECUMN_0177

3. enoyl-[acyl-carrier-protein] reductase (NADH) (n-C4:0), EC 2.3.1.-
   But-2-enoyl-[acyl-carrier protein] + Nicotinamide adenine dinucleotide - reduced + H+ => Butyryl-ACP (n-C4:0ACP) + Nicotinamide adenine dinucleotide  (cytosol)
   Genes: ECUMN_1592

4. 3-oxoacyl-[acyl-carrier-protein] synthase (n-C6:0), EC 2.3.1.86
   Butyryl-ACP (n-C4:0ACP) + Malonyl-[acyl-carrier protein] + H+ => 3-Oxohexanoyl-[acyl-carrier protein] + acyl carrier protein + CO2  (cytosol)
   Genes: ECUMN_1270 or ECUMN_2663

5. 3-oxoacyl-[acyl-carrier-protein] reductase (n-C6:0), EC 1.1.1.100, 2.3.1.-, 2.3.1.85
   Nicotinamide adenine dinucleotide phosphate - reduced + 3-Oxohexanoyl-[acyl-carrier protein] + H+ <=> Nicotinamide adenine dinucleotide phosphate + (R)-3-Hydroxyhexanoyl-[acyl-carrier protein]  (cytosol)
   Genes: ECUMN_1268

6. 3-hydroxyacyl-[acyl-carrier-protein] dehydratase (n-C6:0), EC 2.3.1.-, 2.3.1.85, 2.3.1.86
   (R)-3-Hydroxyhexanoyl-[acyl-carrier protein] => trans-Hex-2-enoyl-[acyl-carrier protein] + H2O  (cytosol)
   Genes: ECUMN_1143 or ECUMN_0177

7. enoyl-[acyl-carrier-protein] reductase (NADH) (n-C6:0), EC 2.3.1.-
   Nicotinamide adenine dinucleotide - reduced + trans-Hex-2-enoyl-[acyl-carrier protein] + H+ => Hexanoyl-ACP (n-C6:0ACP) + Nicotinamide adenine dinucleotide  (cytosol)
   Genes: ECUMN_1592

8. 3-oxoacyl-[acyl-carrier-protein] synthase (n-C8:0), EC 2.3.1.86
   Hexanoyl-ACP (n-C6:0ACP) + Malonyl-[acyl-carrier protein] + H+ => 3-Oxooctanoyl-[acyl-carrier protein] + acyl carrier protein + CO2  (cytosol)
   Genes: ECUMN_2663 or ECUMN_1270

9. 3-oxoacyl-[acyl-carrier-protein] reductase (n-C8:0), EC 1.1.1.100, 2.3.1.-, 2.3.1.85
   Nicotinamide adenine dinucleotide phosphate - reduced + 3-Oxooctanoyl-[acyl-carrier protein] + H+ <=> (R)-3-Hydroxyoctanoyl-[acyl-carrier protein] + Nicotinamide adenine dinucleotide phosphate  (cytosol)
   Genes: ECUMN_1268

10. 3-hydroxyacyl-[acyl-carrier-protein] dehydratase (n-C8:0), EC 2.3.1.-, 2.3.1.85, 2.3.1.86
   (R)-3-Hydroxyoctanoyl-[acyl-carrier protein] => H2O + trans-Oct-2-enoyl-[acyl-carrier protein]  (cytosol)
   Genes: ECUMN_1143 or ECUMN_0177

11. enoyl-[acyl-carrier-protein] reductase (NADH) (n-C8:0), EC 2.3.1.-
   Nicotinamide adenine dinucleotide - reduced + trans-Oct-2-enoyl-[acyl-carrier protein] + H+ => Octanoyl-ACP (n-C8:0ACP) + Nicotinamide adenine dinucleotide  (cytosol)
   Genes: ECUMN_1592

12. 3-oxoacyl-[acyl-carrier-protein] synthase (n-C10:0), EC 2.3.1.86
   Octanoyl-ACP (n-C8:0ACP) + Malonyl-[acyl-carrier protein] + H+ => acyl carrier protein + 3-Oxodecanoyl-[acyl-carrier protein] + CO2  (cytosol)
   Genes: ECUMN_2663 or ECUMN_1270

13. 3-oxoacyl-[acyl-carrier-protein] reductase (n-C10:0), EC 1.1.1.100, 2.3.1.-, 2.3.1.85
   Nicotinamide adenine dinucleotide phosphate - reduced + 3-Oxodecanoyl-[acyl-carrier protein] + H+ <=> Nicotinamide adenine dinucleotide phosphate + (R)-3-Hydroxydecanoyl-[acyl-carrier protein]  (cytosol)
   Genes: ECUMN_1268

14. 3-hydroxyacyl-[acyl-carrier-protein] dehydratase (n-C10:0), EC 2.3.1.-, 2.3.1.85, 2.3.1.86
   (R)-3-Hydroxydecanoyl-[acyl-carrier protein] => H2O + trans-Dec-2-enoyl-[acyl-carrier protein]  (cytosol)
   Genes: ECUMN_1143 or ECUMN_0177

15. enoyl-[acyl-carrier-protein] reductase (NADH) (n-C10:0), EC 2.3.1.-
   Nicotinamide adenine dinucleotide - reduced + trans-Dec-2-enoyl-[acyl-carrier protein] + H+ => Nicotinamide adenine dinucleotide + Decanoyl-ACP (n-C10:0ACP)  (cytosol)
   Genes: ECUMN_1592

16. 3-oxoacyl-[acyl-carrier-protein] synthase (n-C12:0), EC 2.3.1.86
   H+ + Malonyl-[acyl-carrier protein] + Decanoyl-ACP (n-C10:0ACP) => 3-Oxododecanoyl-[acyl-carrier protein] + CO2 + acyl carrier protein  (cytosol)
   Genes: ECUMN_1270 or ECUMN_2663

17. 3-oxoacyl-[acyl-carrier-protein] reductase (n-C12:0), EC 1.1.1.100, 2.3.1.-, 2.3.1.85
   Nicotinamide adenine dinucleotide phosphate - reduced + 3-Oxododecanoyl-[acyl-carrier protein] + H+ <=> Nicotinamide adenine dinucleotide phosphate + (R)-3-Hydroxydodecanoyl-[acyl-carrier protein]  (cytosol)
   Genes: ECUMN_1268

18. 3-hydroxyacyl-[acyl-carrier-protein] dehydratase (n-C12:0), EC 2.3.1.-, 2.3.1.85, 2.3.1.86
   (R)-3-Hydroxydodecanoyl-[acyl-carrier protein] => trans-Dodec-2-enoyl-[acyl-carrier protein] + H2O  (cytosol)
   Genes: ECUMN_0177 or ECUMN_1143

19. enoyl-[acyl-carrier-protein] reductase (NADH) (n-C12:0), EC 2.3.1.-
   Nicotinamide adenine dinucleotide - reduced + trans-Dodec-2-enoyl-[acyl-carrier protein] + H+ => Dodecanoyl-ACP (n-C12:0ACP) + Nicotinamide adenine dinucleotide  (cytosol)
   Genes: ECUMN_1592

20. 3-oxoacyl-[acyl-carrier-protein] synthase (n-C14:0), EC 2.3.1.86
   Dodecanoyl-ACP (n-C12:0ACP) + Malonyl-[acyl-carrier protein] + H+ => 3-Oxotetradecanoyl-[acyl-carrier protein] + acyl carrier protein + CO2  (cytosol)
   Genes: ECUMN_2663 or ECUMN_1270

21. 3-oxoacyl-[acyl-carrier-protein] reductase (n-C14:0), EC 1.1.1.100, 2.3.1.-, 2.3.1.85
   Nicotinamide adenine dinucleotide phosphate - reduced + 3-Oxotetradecanoyl-[acyl-carrier protein] + H+ <=> (R)-3-Hydroxytetradecanoyl-[acyl-carrier protein] + Nicotinamide adenine dinucleotide phosphate  (cytosol)
   Genes: ECUMN_1268

22. 3-hydroxyacyl-[acyl-carrier-protein] dehydratase (n-C14:0), EC 2.3.1.-, 2.3.1.85, 2.3.1.86
   (R)-3-Hydroxytetradecanoyl-[acyl-carrier protein] => trans-Tetradec-2-enoyl-[acyl-carrier protein] + H2O  (cytosol)
   Genes: ECUMN_1143 or ECUMN_0177

23. enoyl-[acyl-carrier-protein] reductase (NADH) (n-C14:0), EC 2.3.1.-
   Nicotinamide adenine dinucleotide - reduced + trans-Tetradec-2-enoyl-[acyl-carrier protein] + H+ => Myristoyl-ACP (n-C14:0ACP) + Nicotinamide adenine dinucleotide  (cytosol)
   Genes: ECUMN_1592

24. 3-oxoacyl-[acyl-carrier-protein] synthase (n-C16:0), EC 2.3.1.86
   Myristoyl-ACP (n-C14:0ACP) + Malonyl-[acyl-carrier protein] + H+ => acyl carrier protein + CO2 + 3-Oxohexadecanoyl-[acyl-carrier protein]  (cytosol)
   Genes: ECUMN_2663 or ECUMN_1270

25. 3-oxoacyl-[acyl-carrier-protein] reductase (n-C16:0), EC 1.1.1.100, 2.3.1.-, 2.3.1.85
   Nicotinamide adenine dinucleotide phosphate - reduced + 3-Oxohexadecanoyl-[acyl-carrier protein] + H+ <=> Nicotinamide adenine dinucleotide phosphate + R-3-hydroxypalmitoyl-[acyl-carrier protein]  (cytosol)
   Genes: ECUMN_1268

26. 3-hydroxyacyl-[acyl-carrier-protein] dehydratase (n-C16:0), EC 2.3.1.-, 2.3.1.85, 2.3.1.86
   R-3-hydroxypalmitoyl-[acyl-carrier protein] => H2O + trans-Hexadec-2-enoyl-[acyl-carrier protein]  (cytosol)
   Genes: ECUMN_1143 or ECUMN_0177

27. enoyl-[acyl-carrier-protein] reductase (NADH) (n-C16:0), EC 1.3.1.9
   Nicotinamide adenine dinucleotide - reduced + H+ + trans-Hexadec-2-enoyl-[acyl-carrier protein] => Palmitoyl-ACP (n-C16:0ACP) + Nicotinamide adenine dinucleotide  (cytosol)
   Genes: ECUMN_1592

28. 3-oxoacyl-[acyl-carrier-protein] synthase (n-C18:0), EC 2.3.1.41
   Malonyl-[acyl-carrier protein] + H+ + Palmitoyl-ACP (n-C16:0ACP) => acyl carrier protein + CO2 + 3-Oxooctadecanoyl-[acyl-carrier protein]  (cytosol)
   Genes: ECUMN_1270 or ECUMN_2663

29. 3-oxoacyl-[acyl-carrier-protein] reductase (n-C18:0), EC 1.1.1.100
   Nicotinamide adenine dinucleotide phosphate - reduced + 3-Oxooctadecanoyl-[acyl-carrier protein] + H+ <=> (R)-3-Hydroxyoctadecanoyl-[acyl-carrier protein] + Nicotinamide adenine dinucleotide phosphate  (cytosol)
   Genes: ECUMN_1268

30. 3-hydroxyacyl-[acyl-carrier-protein] dehydratase (n-C18:0), EC 2.3.1.-, 4.2.1.-, 4.2.1.61
   (R)-3-Hydroxyoctadecanoyl-[acyl-carrier protein] => H2O + trans-octadec-2-enoyl-[acyl-carrier protein]  (cytosol)
   Genes: ECUMN_1143 or ECUMN_0177

31. enoyl-[acyl-carrier-protein] reductase (NADH) (n-C18:0), EC 1.3.1.9
   Nicotinamide adenine dinucleotide - reduced + trans-octadec-2-enoyl-[acyl-carrier protein] + H+ => Octadecanoyl-ACP (n-C18:0ACP) + Nicotinamide adenine dinucleotide  (cytosol)
   Genes: ECUMN_1592

32. enoyl-[acyl-carrier-protein] reductase (NADPH) (n-C18:0), EC 1.3.1.10
   Nicotinamide adenine dinucleotide phosphate - reduced + trans-octadec-2-enoyl-[acyl-carrier protein] + H+ => Octadecanoyl-ACP (n-C18:0ACP) + Nicotinamide adenine dinucleotide phosphate  (cytosol)
   Genes: ECUMN_1592

33. acyl-[acyl-carrier-protein] synthetase (n-C14:0), EC 6.2.1.20
   ATP + acyl carrier protein + tetradecanoate (n-C14:0) => Myristoyl-ACP (n-C14:0ACP) + Diphosphate + AMP  (cytosol)
   Genes: ECUMN_3163 and ECUMN_1269

34. fatty-acyl-ACP hydrolase, EC 3.1.2.14
   H2O + Myristoyl-ACP (n-C14:0ACP) => acyl carrier protein + tetradecanoate (n-C14:0) + H+  (cytosol)
   Genes: ECUMN_0442

35. acyl-[acyl-carrier-protein] synthetase  (n-C14:1), EC 6.2.1.20
   tetradecenoate (n-C14:1) + acyl carrier protein + ATP => Diphosphate + AMP + cis-tetradec-7-enoyl-[acyl-carrier protein] (n-C14:1)  (cytosol)
   Genes: ECUMN_3163 and ECUMN_1269

36. 3-oxoacyl-[acyl-carrier-protein] synthase (n-C16:1), EC 2.3.1.41
   Malonyl-[acyl-carrier protein] + H+ + cis-tetradec-7-enoyl-[acyl-carrier protein] (n-C14:1) => 3-oxo-cis-palm-9-eoyl-[acyl-carrier protein] + CO2 + acyl carrier protein  (cytosol)
   Genes: ECUMN_2663

37. 3-oxoacyl-[acyl-carrier-protein] reductase (n-C16:1), EC 1.1.1.100
   3-oxo-cis-palm-9-eoyl-[acyl-carrier protein] + Nicotinamide adenine dinucleotide phosphate - reduced + H+ => Nicotinamide adenine dinucleotide phosphate + (R)-3-hydroxy-cis-palm-9-eoyl-[acyl-carrier protein]  (cytosol)
   Genes: ECUMN_1268

38. 3-hydroxyacyl-[acyl-carrier-protein] dehydratase (n-C16:1), EC 4.2.1.61
   (R)-3-hydroxy-cis-palm-9-eoyl-[acyl-carrier protein] => trans-3-cis-9-palmitoleoyl-[acyl-carrier protein] + H2O  (cytosol)
   Genes: ECUMN_0177 or ECUMN_1143

39. enoyl-[acyl-carrier-protein] reductase (NADH) (n-C16:1), EC 1.3.1.9
   Nicotinamide adenine dinucleotide - reduced + trans-3-cis-9-palmitoleoyl-[acyl-carrier protein] + H+ => Nicotinamide adenine dinucleotide + cis-hexadec-9-enoyl-[acyl-carrier protein] (n-C16:1)  (cytosol)
   Genes: ECUMN_1592

40. 3-oxoacyl-[acyl-carrier-protein] synthase (n-C18:1), EC 2.3.1.179
   Malonyl-[acyl-carrier protein] + H+ + cis-hexadec-9-enoyl-[acyl-carrier protein] (n-C16:1) => acyl carrier protein + 3-oxo-cis-vacc-11-enoyl-[acyl-carrier protein] + CO2  (cytosol)
   Genes: ECUMN_1270

41. 3-oxoacyl-[acyl-carrier-protein] reductase (n-C18:1), EC 1.1.1.100
   Nicotinamide adenine dinucleotide phosphate - reduced + H+ + 3-oxo-cis-vacc-11-enoyl-[acyl-carrier protein] => (R)-3-hydroxy-cis-vacc-11-enoyl-[acyl-carrier protein] + Nicotinamide adenine dinucleotide phosphate  (cytosol)
   Genes: ECUMN_1268

42. 3-hydroxyacyl-[acyl-carrier-protein] dehydratase (n-C18:1), EC 4.2.1.61
   (R)-3-hydroxy-cis-vacc-11-enoyl-[acyl-carrier protein] => H2O + trans-3-cis-11-vacceoyl-[acyl-carrier protein]  (cytosol)
   Genes: ECUMN_1143 or ECUMN_0177

43. enoyl-[acyl-carrier-protein] reductase (NADH) (n-C18:1), EC 1.3.1.9
   Nicotinamide adenine dinucleotide - reduced + trans-3-cis-11-vacceoyl-[acyl-carrier protein] + H+ => Nicotinamide adenine dinucleotide + cis-octadec-11-enoyl-[acyl-carrier protein] (n-C18:1)  (cytosol)
   Genes: ECUMN_1592

44. enoyl-[acyl-carrier-protein] reductase (NADPH) (n-C18:1), EC 1.3.1.10
   Nicotinamide adenine dinucleotide phosphate - reduced + trans-3-cis-11-vacceoyl-[acyl-carrier protein] + H+ => Nicotinamide adenine dinucleotide phosphate + cis-octadec-11-enoyl-[acyl-carrier protein] (n-C18:1)  (cytosol)
   Genes: ECUMN_1592

45. acyl-[acyl-carrier-protein] synthetase  (n-C16:0), EC 6.2.1.20
   Hexadecanoate (n-C16:0) + ATP + acyl carrier protein => Diphosphate + AMP + Palmitoyl-ACP (n-C16:0ACP)  (cytosol)
   Genes: ECUMN_3163 and ECUMN_1269

46. fatty-acyl-ACP hydrolase, EC 3.1.2.14
   H2O + Palmitoyl-ACP (n-C16:0ACP) => Hexadecanoate (n-C16:0) + H+ + acyl carrier protein  (cytosol)
   Genes: ECUMN_0442

47. acyl-[acyl-carrier-protein] synthetase  (n-C16:1)
   acyl carrier protein + Hexadecenoate (n-C16:1) + ATP => AMP + Diphosphate + cis-hexadec-9-enoyl-[acyl-carrier protein] (n-C16:1)  (cytosol)
   Genes: ECUMN_3163 and ECUMN_1269

48. fatty-acyl-ACP hydrolase, EC 3.1.2.14
   H2O + cis-hexadec-9-enoyl-[acyl-carrier protein] (n-C16:1) => acyl carrier protein + Hexadecenoate (n-C16:1) + H+  (cytosol)
   Genes: ECUMN_0442

49. acyl-[acyl-carrier-protein] synthetase  (n-C18:1)
   octadecenoate (n-C18:1) + acyl carrier protein + ATP => AMP + Diphosphate + cis-octadec-11-enoyl-[acyl-carrier protein] (n-C18:1)  (cytosol)
   Genes: ECUMN_3163 and ECUMN_1269

50. acyl-[acyl-carrier-protein] synthetase  (n-C18:0), EC 6.2.1.20
   octadecanoate (n-C18:0) + ATP + acyl carrier protein => Octadecanoyl-ACP (n-C18:0ACP) + Diphosphate + AMP  (cytosol)
   Genes: ECUMN_3163 and ECUMN_1269

51. acyl-[acyl-carrier-protein] synthetase  (n-C12:0), EC 6.2.1.
   ATP + Dodecanoate (n-C12:0) + acyl carrier protein => AMP + Dodecanoyl-ACP (n-C12:0ACP) + Diphosphate  (cytosol)
   Genes: ECUMN_3163 and ECUMN_1269

52. fatty-acyl-ACP hydrolase, EC 3.1.2.21
   H2O + Dodecanoyl-ACP (n-C12:0ACP) => acyl carrier protein + Dodecanoate (n-C12:0) + H+  (cytosol)
   Genes: ECUMN_0442

53. acyl-[acyl-carrier-protein] synthetase  (n-C10:0), EC 6.2.1.20
   Decanoate (n-C10:0) + acyl carrier protein + ATP => Diphosphate + Decanoyl-ACP (n-C10:0ACP) + AMP  (cytosol)
   Genes: ECUMN_3163 and ECUMN_1269

54. fatty-acyl-ACP hydrolase, EC 3.1.2.21
   H2O + Decanoyl-ACP (n-C10:0ACP) => Decanoate (n-C10:0) + acyl carrier protein + H+  (cytosol)
   Genes: ECUMN_0442

55. acyl-[acyl-carrier-protein] synthetase  (n-C8:0), EC 6.2.1.
   octanoate (n-C8:0) + acyl carrier protein + ATP => Octanoyl-ACP (n-C8:0ACP) + Diphosphate + AMP  (cytosol)
   Genes: ECUMN_3163 and ECUMN_1269

56. fatty-acyl-ACP hydrolase, EC 3.1.2.21
   H2O + Octanoyl-ACP (n-C8:0ACP) => octanoate (n-C8:0) + acyl carrier protein + H+  (cytosol)
   Genes: ECUMN_0442

57. enoyl-[acyl-carrier-protein] reductase (NADPH) (n-C16:1), EC 1.3.1.10
   Nicotinamide adenine dinucleotide phosphate - reduced + trans-3-cis-9-palmitoleoyl-[acyl-carrier protein] + H+ => Nicotinamide adenine dinucleotide phosphate + cis-hexadec-9-enoyl-[acyl-carrier protein] (n-C16:1)  (cytosol)
   Genes: ECUMN_1592

58. fatty-acyl-ACP hydrolase, EC 3.1.2.14
   H2O + cis-tetradec-7-enoyl-[acyl-carrier protein] (n-C14:1) => H+ + acyl carrier protein + tetradecenoate (n-C14:1)  (cytosol)
   Genes: ECUMN_0442

59. enoyl-[acyl-carrier-protein] reductase (NADPH) (n-C16:0), EC 1.3.1.10
   Nicotinamide adenine dinucleotide phosphate - reduced + H+ + trans-Hexadec-2-enoyl-[acyl-carrier protein] => Nicotinamide adenine dinucleotide phosphate + Palmitoyl-ACP (n-C16:0ACP)  (cytosol)
   Genes: ECUMN_1592

60. enoyl-[acyl-carrier-protein] reductase (NADPH) (n-C14:0), EC 2.3.1.86
   Nicotinamide adenine dinucleotide phosphate - reduced + trans-Tetradec-2-enoyl-[acyl-carrier protein] + H+ => Myristoyl-ACP (n-C14:0ACP) + Nicotinamide adenine dinucleotide phosphate  (cytosol)
   Genes: ECUMN_1592

61. enoyl-[acyl-carrier-protein] reductase (NADPH) (n-C12:0), EC 2.3.1.86
   Nicotinamide adenine dinucleotide phosphate - reduced + trans-Dodec-2-enoyl-[acyl-carrier protein] + H+ => Dodecanoyl-ACP (n-C12:0ACP) + Nicotinamide adenine dinucleotide phosphate  (cytosol)
   Genes: ECUMN_1592

62. enoyl-[acyl-carrier-protein] reductase (NADPH) (n-C10:0), EC 2.3.1.86
   Nicotinamide adenine dinucleotide phosphate - reduced + trans-Dec-2-enoyl-[acyl-carrier protein] + H+ => Nicotinamide adenine dinucleotide phosphate + Decanoyl-ACP (n-C10:0ACP)  (cytosol)
   Genes: ECUMN_1592

63. trans-2-decenoyl-ACP isomerase
   trans-Dec-2-enoyl-[acyl-carrier protein] <=> cis-dec-3-enoyl-[acyl-carrier protein] (n-C10:1)  (cytosol)
   Genes: ECUMN_1143

64. 3-oxoacyl-[acyl-carrier-protein] synthase (n-C12:1), EC 2.3.1.41
   cis-dec-3-enoyl-[acyl-carrier protein] (n-C10:1) + Malonyl-[acyl-carrier protein] + H+ => 3-oxo-cis-dodec-5-enoyl-[acyl-carrier protein] + CO2 + acyl carrier protein  (cytosol)
   Genes: ECUMN_2663

65. 3-oxoacyl-[acyl-carrier-protein] reductase (n-C12:1), EC 1.1.1.100
   3-oxo-cis-dodec-5-enoyl-[acyl-carrier protein] + Nicotinamide adenine dinucleotide phosphate - reduced + H+ => Nicotinamide adenine dinucleotide phosphate + (R)-3-hydroxy-cis-dodec-5-enoyl-[acyl-carrier protein]  (cytosol)
   Genes: ECUMN_1268

66. 3-hydroxyacyl-[acyl-carrier-protein] dehydratase (n-C12:1), EC 4.2.1.61
   (R)-3-hydroxy-cis-dodec-5-enoyl-[acyl-carrier protein] => H2O + trans-3-cis-5-dodecenoyl-[acyl-carrier protein]  (cytosol)
   Genes: ECUMN_0177 or ECUMN_1143

67. enoyl-[acyl-carrier-protein] reductase (NADH) (n-C12:1), EC 1.3.1.9
   Nicotinamide adenine dinucleotide - reduced + trans-3-cis-5-dodecenoyl-[acyl-carrier protein] + H+ => cis-dodec-5-enoyl-[acyl-carrier protein] (n-C12:1) + Nicotinamide adenine dinucleotide  (cytosol)
   Genes: ECUMN_1592

68. 3-oxoacyl-[acyl-carrier-protein] synthase (n-C14:1), EC 2.3.1.41
   cis-dodec-5-enoyl-[acyl-carrier protein] (n-C12:1) + H+ + Malonyl-[acyl-carrier protein] => CO2 + 3-oxo-cis-myristol-7-eoyl-[acyl-carrier protein] + acyl carrier protein  (cytosol)
   Genes: ECUMN_2663

69. 3-oxoacyl-[acyl-carrier-protein] reductase (n-C14:1), EC 1.1.1.100
   Nicotinamide adenine dinucleotide phosphate - reduced + 3-oxo-cis-myristol-7-eoyl-[acyl-carrier protein] + H+ => Nicotinamide adenine dinucleotide phosphate + (R)-3-hydroxy-cis-myristol-7-eoyl-[acyl-carrier protein]  (cytosol)
   Genes: ECUMN_1268

70. 3-hydroxyacyl-[acyl-carrier-protein] dehydratase (n-C14:1), EC 4.2.1.61
   (R)-3-hydroxy-cis-myristol-7-eoyl-[acyl-carrier protein] => H2O + trans-3-cis-7-myristoleoyl-[acyl-carrier protein]  (cytosol)
   Genes: ECUMN_1143 or ECUMN_0177

71. enoyl-[acyl-carrier-protein] reductase (NADH) (n-C14:1), EC 1.3.1.9
   Nicotinamide adenine dinucleotide - reduced + trans-3-cis-7-myristoleoyl-[acyl-carrier protein] + H+ => Nicotinamide adenine dinucleotide + cis-tetradec-7-enoyl-[acyl-carrier protein] (n-C14:1)  (cytosol)
   Genes: ECUMN_1592

72. enoyl-[acyl-carrier-protein] reductase (NADPH) (n-C14:1), EC 1.3.1.10
   Nicotinamide adenine dinucleotide phosphate - reduced + trans-3-cis-7-myristoleoyl-[acyl-carrier protein] + H+ => Nicotinamide adenine dinucleotide phosphate + cis-tetradec-7-enoyl-[acyl-carrier protein] (n-C14:1)  (cytosol)
   Genes: ECUMN_1592

73. enoyl-[acyl-carrier-protein] reductase (NADPH) (n-C12:1), EC 1.3.1.10
   Nicotinamide adenine dinucleotide phosphate - reduced + trans-3-cis-5-dodecenoyl-[acyl-carrier protein] + H+ => cis-dodec-5-enoyl-[acyl-carrier protein] (n-C12:1) + Nicotinamide adenine dinucleotide phosphate  (cytosol)
   Genes: ECUMN_1592

74. enoyl-[acyl-carrier-protein] reductase (NADPH) (n-C8:0), EC 2.3.1.86
   Nicotinamide adenine dinucleotide phosphate - reduced + trans-Oct-2-enoyl-[acyl-carrier protein] + H+ => Octanoyl-ACP (n-C8:0ACP) + Nicotinamide adenine dinucleotide phosphate  (cytosol)
   Genes: ECUMN_1592

75. enoyl-[acyl-carrier-protein] reductase (NADPH) (n-C6:0), EC 2.3.1.86
   Nicotinamide adenine dinucleotide phosphate - reduced + trans-Hex-2-enoyl-[acyl-carrier protein] + H+ => Nicotinamide adenine dinucleotide phosphate + Hexanoyl-ACP (n-C6:0ACP)  (cytosol)
   Genes: ECUMN_1592

76. enoyl-[acyl-carrier-protein] reductase (NADPH) (n-C4:0), EC 2.3.1.86
   But-2-enoyl-[acyl-carrier protein] + Nicotinamide adenine dinucleotide phosphate - reduced + H+ => Butyryl-ACP (n-C4:0ACP) + Nicotinamide adenine dinucleotide phosphate  (cytosol)
   Genes: ECUMN_1592

77. D-alanine-D-alanine ligase (reversible), EC 6.3.2.4
   2 D-Alanine + ATP <=> Phosphate + D-Alanyl-D-alanine + ADP + H+  (cytosol)
   Genes: ECUMN_0418 or ECUMN_0092

78. UDP-N-acetylmuramoyl-L-alanyl-D-glutamyl-meso-2,6-diaminopimeloyl-D-alanyl-D-alanine synthetase, EC 6.3.2.10
   D-Alanyl-D-alanine + ATP + UDP-N-acetylmuramoyl-L-alanyl-D-gamma-glutamyl-meso-2,6-diaminopimelate => UDP-N-acetylmuramoyl-L-alanyl-D-glutamyl-meso-2,6-diaminopimeloyl-D-alanyl-D-alanine + Phosphate + ADP + H+  (cytosol)
   Genes: ECUMN_0086

79. phospho-N-acetylmuramoyl-pentapeptide-transferase (meso-2,6-diaminopimelate), EC 2.7.8.13
   UDP-N-acetylmuramoyl-L-alanyl-D-glutamyl-meso-2,6-diaminopimeloyl-D-alanyl-D-alanine + Undecaprenyl phosphate => Undecaprenyl-diphospho-N-acetylmuramoyl-L-alanyl-D-glutamyl-meso-2,6-diaminopimeloyl-D-alanyl-D-alanine + UMP  (cytosol)
   Genes: ECUMN_0087

80. UDP-N-acetylglucosamine-N-acetylmuramyl-(pentapeptide)pyrophosphoryl-undecaprenol N-acetylglucosamine transferase, EC 2.4.1.227
   Undecaprenyl-diphospho-N-acetylmuramoyl-L-alanyl-D-glutamyl-meso-2,6-diaminopimeloyl-D-alanyl-D-alanine + UDP-N-acetyl-D-glucosamine => Undecaprenyl-diphospho-N-acetylmuramoyl-(N-acetylglucosamine)-L-ala-D-glu-meso-2,6-diaminopimeloyl-D-ala-D-ala + UDP + H+  (cytosol)
   Genes: ECUMN_0090

81. Ethanolamine ammonia-lyase, EC 4.3.1.7
   Ethanolamine => Ammonium + Acetaldehyde  (cytosol)
   Genes: ECUMN_2761 and ECUMN_2762

82. fatty-acid-CoA ligase (decanoate transport via vectoral Co-A coupling)
   H+ [periplasm] + ATP [cytosol] + Decanoate (n-C10:0) [periplasm] + Coenzyme A [cytosol] => Diphosphate [cytosol] + Decanoyl-CoA (n-C10:0CoA) [cytosol] + H+ [cytosol] + AMP [cytosol]
   Genes: ECUMN_2097 or ECUMN_1991

83. fatty-acid-CoA thioesterase (decanoate), EC 3.1.2.2
   H2O + Decanoyl-CoA (n-C10:0CoA) => Decanoate (n-C10:0) + Coenzyme A + H+  (cytosol)
   Genes: ECUMN_0492

84. fatty-acid-CoA ligase (dodecanoate transport via vectoral Co-A coupling)
   Dodecanoate (n-C12:0) [periplasm] + H+ [periplasm] + ATP [cytosol] + Coenzyme A [cytosol] => Diphosphate [cytosol] + AMP [cytosol] + Dodecanoyl-CoA (n-C12:0CoA) [cytosol] + H+ [cytosol]
   Genes: ECUMN_1991 or ECUMN_2097

85. fatty-acid-CoA thioesterase (dodecanoate), EC 3.1.2.2
   H2O + Dodecanoyl-CoA (n-C12:0CoA) => Dodecanoate (n-C12:0) + Coenzyme A + H+  (cytosol)
   Genes: ECUMN_0492

86. fatty-acid-CoA ligase (tetradecanoate transport via vectoral Co-A coupling)
   H+ [periplasm] + tetradecanoate (n-C14:0) [periplasm] + ATP [cytosol] + Coenzyme A [cytosol] => Diphosphate [cytosol] + H+ [cytosol] + AMP [cytosol] + Tetradecanoyl-CoA (n-C14:0CoA) [cytosol]
   Genes: ECUMN_1991 or ECUMN_2097

87. fatty-acid-CoA thioesterase (tetradecanoate), EC 3.1.2.2
   H2O + Tetradecanoyl-CoA (n-C14:0CoA) => Coenzyme A + tetradecanoate (n-C14:0) + H+  (cytosol)
   Genes: ECUMN_0492

88. fatty-acid-CoA ligase (tetradecenoate transport via vectoral Co-A coupling)
   H+ [periplasm] + ATP [cytosol] + tetradecenoate (n-C14:1) [periplasm] + Coenzyme A [cytosol] => Tetradecenoyl-CoA (n-C14:1CoA) [cytosol] + Diphosphate [cytosol] + H+ [cytosol] + AMP [cytosol]
   Genes: ECUMN_1991 or ECUMN_2097

89. fatty-acid-CoA thioesterase (tetradecenoate)
   H2O + Tetradecenoyl-CoA (n-C14:1CoA) => tetradecenoate (n-C14:1) + Coenzyme A + H+  (cytosol)
   Genes: ECUMN_0492

90. fatty-acid-CoA ligase (hexadecanoate transport via vectoral Co-A coupling)
   H+ [periplasm] + Hexadecanoate (n-C16:0) [periplasm] + ATP [cytosol] + Coenzyme A [cytosol] => Palmitoyl-CoA (n-C16:0CoA) [cytosol] + Diphosphate [cytosol] + H+ [cytosol] + AMP [cytosol]
   Genes: ECUMN_1991 or ECUMN_2097

91. fatty-acid-CoA thioesterase (hexadecanoate), EC 3.1.2.2, 3.1.2.22
   H2O + Palmitoyl-CoA (n-C16:0CoA) => Hexadecanoate (n-C16:0) + Coenzyme A + H+  (cytosol)
   Genes: ECUMN_0492

92. fatty-acid-CoA ligase (hexadecenoate transport via vectoral Co-A coupling)
   ATP [cytosol] + Hexadecenoate (n-C16:1) [periplasm] + Coenzyme A [cytosol] + H+ [periplasm] => AMP [cytosol] + Diphosphate [cytosol] + Hexadecenoyl-CoA (n-C16:1CoA) [cytosol] + H+ [cytosol]
   Genes: ECUMN_2097 or ECUMN_1991

93. fatty-acid-CoA thioesterase (hexadecenoate)
   H2O + Hexadecenoyl-CoA (n-C16:1CoA) => Hexadecenoate (n-C16:1) + Coenzyme A + H+  (cytosol)
   Genes: ECUMN_0492

94. fatty-acid-CoA ligase (octadecanoate transport via vectoral Co-A coupling)
   H+ [periplasm] + ATP [cytosol] + octadecanoate (n-C18:0) [periplasm] + Coenzyme A [cytosol] => Stearoyl-CoA (n-C18:0CoA) [cytosol] + Diphosphate [cytosol] + H+ [cytosol] + AMP [cytosol]
   Genes: ECUMN_1991 or ECUMN_2097

95. fatty-acid-CoA thioesterase (octadecanoate), EC 3.1.2.2
   H2O + Stearoyl-CoA (n-C18:0CoA) => octadecanoate (n-C18:0) + Coenzyme A + H+  (cytosol)
   Genes: ECUMN_0492

96. fatty-acid-CoA ligase (octadecenoate transport via vectoral Co-A coupling)
   ATP [cytosol] + H+ [periplasm] + Coenzyme A [cytosol] + octadecenoate (n-C18:1) [periplasm] => AMP [cytosol] + Octadecenoyl-CoA (n-C18:1CoA) [cytosol] + Diphosphate [cytosol] + H+ [cytosol]
   Genes: ECUMN_2097 or ECUMN_1991

97. fatty-acid-CoA thioesterase (octadecenoate)
   H2O + Octadecenoyl-CoA (n-C18:1CoA) => octadecenoate (n-C18:1) + Coenzyme A + H+  (cytosol)
   Genes: ECUMN_0492

98. fatty-acid-CoA ligase (hexanoate transport via vectoral Co-A coupling)
   H+ [periplasm] + Hexanoate (n-C6:0) [periplasm] + Coenzyme A [cytosol] + ATP [cytosol] => Hexanoyl-CoA (n-C6:0CoA) [cytosol] + Diphosphate [cytosol] + H+ [cytosol] + AMP [cytosol]
   Genes: ECUMN_2097 or ECUMN_1991

99. fatty-acid-CoA thioesterase (hexanoate)
   H2O + Hexanoyl-CoA (n-C6:0CoA) => Hexanoate (n-C6:0) + Coenzyme A + H+  (cytosol)
   Genes: ECUMN_0492

100. fatty-acid-CoA ligase (octanoate transport via vectoral Co-A coupling)
   octanoate (n-C8:0) [periplasm] + H+ [periplasm] + ATP [cytosol] + Coenzyme A [cytosol] => Diphosphate [cytosol] + H+ [cytosol] + Octanoyl-CoA (n-C8:0CoA) [cytosol] + AMP [cytosol]
   Genes: ECUMN_2097 or ECUMN_1991

101. fatty-acid-CoA thioesterase (octanoate)
   H2O + Octanoyl-CoA (n-C8:0CoA) => octanoate (n-C8:0) + Coenzyme A + H+  (cytosol)
   Genes: ECUMN_0492

102. glucosamine-1-phosphate N-acetyltransferase, EC 2.3.1.157, 2.3.1.4
   D-Glucosamine 1-phosphate + Acetyl-CoA => Coenzyme A + N-Acetyl-D-glucosamine 1-phosphate + H+  (cytosol)
   Genes: ECUMN_4260

103. UDP-N-acetylglucosamine diphosphorylase, EC 2.7.7.23
   N-Acetyl-D-glucosamine 1-phosphate + H+ + UTP => Diphosphate + UDP-N-acetyl-D-glucosamine  (cytosol)
   Genes: ECUMN_4260

104. UDP-N-acetylglucosamine:undecaprenylphosphate N-acetylglucosamine -1-phosphate transferase
   UDP-N-acetyl-D-glucosamine + Undecaprenyl phosphate => Undecaprenyl diphospho N-acetyl-glucosamine + UMP  (cytosol)
   Genes: ECUMN_4309

105. UDP-N-acetyl-D-mannosaminuronic acid transferase, EC 2.4.1.180
   Undecaprenyl diphospho N-acetyl-glucosamine + UDP-N-acetyl-D-mannosaminouronate => UDP + Undecaprenyl-diphospho-N-acetylglucosamine-N-acetylmannosaminuronate + H+  (cytosol)
   Genes: ECUMN_4320

106. dTDP-N-4-acetamido-4,6-dideoxy-D-galactose transferase, EC 2.4.1.325
   Undecaprenyl-diphospho-N-acetylglucosamine-N-acetylmannosaminuronate + dTDP-4-acetamido-4,6-dideoxy-D-galactose => Undecaprenyl-diphospho N-acetylglucosamine-N-acetylmannosaminuronate-N-acetamido-4,6-dideoxy-D-galactose + H+ + dTDP  (cytosol)
   Genes: ECUMN_4318

107. UDP-N-acetylglucosamine 2-epimerase, EC 5.1.3.14
   UDP-N-acetyl-D-glucosamine <=> UDP-N-acetyl-D-mannosamine  (cytosol)
   Genes: ECUMN_4311

108. UDP-N-acetyl-D-mannosamine oxidoreductase, EC 1.1.1.336
   UDP-N-acetyl-D-mannosamine + H2O + 2 Nicotinamide adenine dinucleotide => 2 Nicotinamide adenine dinucleotide - reduced + UDP-N-acetyl-D-mannosaminouronate + 3 H+  (cytosol)
   Genes: ECUMN_4312

109. UDP-N-acetylglucosamine 1-carboxyvinyltransferase, EC 2.5.1.7
   UDP-N-acetyl-D-glucosamine + Phosphoenolpyruvate => Phosphate + UDP-N-acetyl-3-O-(1-carboxyvinyl)-D-glucosamine  (cytosol)
   Genes: ECUMN_3669

110. UDP-N-acetylenolpyruvoylglucosamine reductase, EC 1.3.1.98
   Nicotinamide adenine dinucleotide phosphate - reduced + H+ + UDP-N-acetyl-3-O-(1-carboxyvinyl)-D-glucosamine => Nicotinamide adenine dinucleotide phosphate + UDP-N-acetylmuramate  (cytosol)
   Genes: ECUMN_4498.6

111. UDP-N-acetylmuramoyl-L-alanine synthetase, EC 6.3.2.8
   L-Alanine + ATP + UDP-N-acetylmuramate => Phosphate + UDP-N-acetylmuramoyl-L-alanine + ADP + H+  (cytosol)
   Genes: ECUMN_0091

112. UDP-N-acetylmuramoyl-L-alanyl-D-glutamate synthetase, EC 6.3.2.9
   UDP-N-acetylmuramoyl-L-alanine + D-Glutamate + ATP => Phosphate + ADP + UDP-N-acetylmuramoyl-L-alanyl-D-glutamate + H+  (cytosol)
   Genes: ECUMN_0088

113. UDP-N-acetylmuramoyl-L-alanyl-D-glutamyl-meso-2,6-diaminopimelate synthetase, EC 6.3.2.13
   meso-2,6-Diaminoheptanedioate + UDP-N-acetylmuramoyl-L-alanyl-D-glutamate + ATP => Phosphate + ADP + H+ + UDP-N-acetylmuramoyl-L-alanyl-D-gamma-glutamyl-meso-2,6-diaminopimelate  (cytosol)
   Genes: ECUMN_0085

114. glucose-1-phosphate thymidylyltransferase, EC 2.7.7.24
   D-Glucose 1-phosphate + dTTP + H+ => Diphosphate + dTDPglucose  (cytosol)
   Genes: ECUMN_4314

115. dTDPglucose 4,6-dehydratase, EC 4.2.1.46
   dTDPglucose => H2O + dTDP-4-dehydro-6-deoxy-D-glucose  (cytosol)
   Genes: ECUMN_4313

116. dTDP-4-amino-4,6-dideoxy-D-glucose transaminase, EC 2.6.1.59
   dTDP-4-dehydro-6-deoxy-D-glucose + L-Glutamate => 2-Oxoglutarate + dTDP-4-amino-4,6-dideoxy-D-galactose  (cytosol)
   Genes: ECUMN_4316

117. dTDP-4-amino-4,6-dideoxy-D-glucose acetyltransferase, EC 2.3.1.210
   Acetyl-CoA + dTDP-4-amino-4,6-dideoxy-D-galactose => dTDP-4-acetamido-4,6-dideoxy-D-galactose + Coenzyme A + H+  (cytosol)
   Genes: ECUMN_4315

118. UTP-glucose-1-phosphate uridylyltransferase (irreversible), EC 2.7.7.64, 2.7.7.9
   D-Glucose 1-phosphate + H+ + UTP => Diphosphate + UDPglucose  (cytosol)
   Genes: ECUMN_1533

119. UDPglucose 6-dehydrogenase, EC 1.1.1.22
   H2O + UDPglucose + 2 Nicotinamide adenine dinucleotide => 2 Nicotinamide adenine dinucleotide - reduced + UDP-D-glucuronate + 3 H+  (cytosol)
   Genes: ECUMN_2370

120. glutamine-fructose-6-phosphate transaminase, EC 2.6.1.16
   L-Glutamine + D-Fructose 6-phosphate => D-Glucosamine 6-phosphate + L-Glutamate  (cytosol)
   Genes: ECUMN_4259

121. phosphoglucosamine mutase, EC 5.4.2.10
   D-Glucosamine 1-phosphate <=> D-Glucosamine 6-phosphate  (cytosol)
   Genes: ECUMN_3656

122. glutamate racemase, EC 5.1.1.3
   D-Glutamate <=> L-Glutamate  (cytosol)
   Genes: ECUMN_4498

123. myo-inositol 1-phosphatase, EC 3.1.3.25
   H2O + 1D-myo-Inositol 1-phosphate => Phosphate + myo-Inositol  (cytosol)
   Genes: ECUMN_2853

124. undecaprenyl-diphosphatase
   H2O + Undecaprenyl diphosphate => Phosphate + Undecaprenyl phosphate + H+  (cytosol)
   Genes: ECUMN_1031 or ECUMN_1580 or ECUMN_3540

125. Undecaprenyl phosphate 4-amino-4-deoxy L-arabinose synthase
   Undecaprenyl phosphate + uridine 5''-diphospho-{beta}-4-deoxy-4-amino-L-arabinose => undecaprenyl phosphate-4-amino-4-deoxy-L-arabinose + UDP  (cytosol)
   Genes: ECUMN_2595

126. undecaprenyl-diphosphatase (periplasm)
   H2O + Undecaprenyl diphosphate => H+ + Phosphate + Undecaprenyl phosphate  (periplasm)
   Genes: ECUMN_1580 or ECUMN_3540 or ECUMN_1031

127. GDP-4-dehydro-6-deoxy-D-mannose epimerase, EC 5
   GDP-4-dehydro-6-deoxy-D-mannose => GDP-4-oxo-L-fucose  (cytosol)
   Genes: ECUMN_2388

128. GDP-4-oxo-L-fucose reductase, EC 1.1.1.271
   Nicotinamide adenine dinucleotide phosphate - reduced + H+ + GDP-4-oxo-L-fucose => Nicotinamide adenine dinucleotide phosphate + GDP-L-fucose  (cytosol)
   Genes: ECUMN_2388

129. GDP-mannose mannosyl hydrolase
   H2O + GDP-D-mannose => D-Mannose + GDP + H+  (cytosol)
   Genes: ECUMN_2387

130. GDP-mannose phyrophosphatase, EC 3.6.1.-, 3.6.1.21
   H2O + GDP-D-mannose => GMP + D-Mannose 1-phosphate + 2 H+  (cytosol)
   Genes: ECUMN_2779

131. mannose-1-phosphate guanylyltransferase (GDP), EC 2.7.7.22
   D-Mannose 1-phosphate + GDP + H+ => Phosphate + GDP-D-mannose  (cytosol)
   Genes: ECUMN_2385

132. GDP-D-mannose dehydratase, EC 4.2.1.47
   GDP-D-mannose => H2O + GDP-4-dehydro-6-deoxy-D-mannose  (cytosol)
   Genes: ECUMN_2389

Subsystem: Cell Envelope Biosynthesis